SRR9205872.asm1 (Gibbons-Lab/2021_microbiome_course_data): Selenoamino acid metabolism
Organism: an organism or community that the file does not name
4 reactions and 5 genes.
The model file names no subsystems; reactions are grouped by the subsystem or pathway that their identifiers have in BiGG, VMH, KEGG or MetaCyc, so a group may be only a fragment of its pathway.

1. Selenate adenylyltransferase, EC 2.7.7.4
   ATP + H+ + Selenate -> Adenylylselenate + Diphosphate  (cytosol)
   Genes: k141_1917_24 or (k141_1917_25 and k141_1917_26)
   MetaNetX MNXR104310

2. Adenylyl-selenate kinase, EC 2.7.1.25
   Adenylylselenate + ATP -> 3'-Phosphoadenylylselenate + ADP + H+  (cytosol)
   Genes: k141_1917_24 or (k141_1917_25 and k141_1917_26)
   MetaNetX MNXR95491

3. O3-Acetyl-L-serine acetate-lyase (adding hydrogen sulfide), cytosol, EC 2.5.1.47
   O-Acetyl-L-serine + Selenide -> Acetate + Selenocysteine  (cytosol)
   Genes: k141_514_1
   KEGG R03601; MetaNetX MNXR95414

4. Selenocysteine lyase (nadph)
   NADPH + Selenocysteine -> L-Alanine + NADP+ + Selenide  (cytosol)
   Genes: k141_2009_24
   MetaNetX MNXR104313